Glycerolipid metabolism in Blautia obeum
Subsystem of 40520.94 (emmamglass/ProbioticsAndWomensHealth), a genome-scale metabolic model of Blautia obeum. It holds 10 reactions and 17 genes.
The model file names no subsystems; reactions are grouped by the subsystem or pathway that their identifiers have in BiGG, VMH, KEGG or MetaCyc, so a group may be only a fragment of its pathway.
Identifiers like toy:FO059_13460 are KEGG genes, often of other species, which seem to stand in for this genome's matching genes.

- H2O + Glyceride ⇌ Carboxylic acid + Glycerol + H+ in the cytosol. Monoacylglycerol Acylhydrolase (EC 3.1.1.23, 3.1.1.79), encoded by toy:FO059_13460 or rhw:BFN03_00240 or mmt:Metme_2082.
- ATP + Glycerol ⇌ ADP + H+ + Glycerol-3-phosphate in the cytosol. ATP:glycerol 3-phosphotransferase (EC 2.7.1.30), encoded by rob:CK5_24560.
- Glycerol-3-phosphate + H2O → Glycerol + Phosphate in the cytosol. Sn-Glycerol-3-Phosphate Phosphohydrolase (EC 3.1.3.21), encoded by vig:BKP57_15180.
- NADP + Glycerol ⇌ NADPH + H+ + D-Glyceraldehyde in the cytosol. Aldose reductase (EC 1.1.1.2, 1.1.1.21, 1.1.1.372), encoded by rob:CK5_18630.
- H2O + NAD + D-Glyceraldehyde → Glycerate + NADH + 2 H+ in the cytosol. D-Glyceraldehyde:Nad+ Oxidoreductase (EC 1.2.1.3), encoded by rum:CK1_37570.
- Glycerol → 3-Hydroxypropanal + H2O in the cytosol. Glycerol Hydro-Lyase (3-Hydroxypropanal-Forming) (EC 4.2.1.30), encoded by rgn:RGna_06695.
- 2,3-Di-O-acyl-1-O-(6-O-alpha-D-galactosyl-beta-D-galactosyl)-D- glycerol + H2O ⇌ MGDG + alpha-D-Galactose in the cytosol. Digalactosyl-diacylglycerol galactohydrolase (EC 3.2.1.22), encoded by bpro:PMF13cell1_01634 or taz:TREAZ_0999.
- Phosphatidylglycerol + Diglucosyl-diacylglycerol ⇌ Glycerophosphoglycoglycerolipid + 1,2-Diacyl-sn-glycerol in the cytosol. Phosphatidylglycerol:Membrane-Derived-Oligosaccharide-D-Glucose Glycerophosphotransferase (EC 2.7.8.20), encoded by ljo:LJ_0921 or orn:DV701_17895 or vim:GWK91_07245.
- 1,2-Diacyl-sn-glycerol + ATP ⇌ 1,2-diacyl-sn-glycerol 3-phosphate + ADP + H+ in the cytosol. ATP:1,2-diacylglycerol 3-phosphotransferase (EC 2.7.1.107), encoded by agn:AFK25_06645 or blab:EYS05_10820 or apr:Apre_0330.
- UDP-glucose + 1,2-Diacyl-sn-glycerol ⇌ Glcbeta1->3acyl2Gro + UDP in the cytosol. UDPglucose:1,2-diacylglycerol 3-D-glucosyltransferase (EC 2.4.1.157, 2.4.1.336), encoded by mpz:Marpi_0366.